AGORA2 Staphylococcus epidermidis A487: Sulfur metabolism
Organism: Staphylococcus epidermidis A487
4 reactions and 7 genes.

1. Adenosine phosphosulfate reductase (Menaquinol), EC 1.8.4.8
   Menaquinol 8 + Phosphoadenosine phosphosulfate → 2 H+ + Menaquinone 8 + adenosine 3,5-bismonophosphate(4-) + Sulfite  (cytosol)
   Genes: 904143.3.2022_12.peg

2. sulfite reductase (NADPH2), EC 1.8.1.2
   5 H+ + 3 NADPH + Sulfite → 3 H2O + Hydrogen sulfide + 3 NADP+  (cytosol)
   Genes: 904143.3.2020_14.peg or 904143.3.2021_15.peg

3. AMP,sulfite:thioredoxin-disulfide oxidoreductase(adenosine-5-phosphosulfate-forming), EC 1.8.4.10
   H2O + Phosphoadenosine phosphosulfate + Reduced thioredoxin → AMP + 2 H+ + phosphate + Sulfite + Oxidized thioredoxin  (cytosol)
   Genes: SEA486_RS10540 and SEA486_RS10540
   MetaNetX MNXR81713

4. Thioredoxin reductase (EC 1.8.1.9)
   H+ + NADPH + Oxidized thioredoxin ⇌ NADP+ + Reduced thioredoxin  (cytosol)
   Genes: SEA486_RS05135 or SEA486_RS02045 or SEA486_RS09210
   MetaNetX MNXR84310